Alanine and aspartate metabolism in Helicobacter pylori P12
Subsystem of AGORA2 Helicobacter pylori P12, a genome-scale metabolic model of Helicobacter pylori P12, version 2.01. It holds 10 reactions and 10 genes.
Reactions are grouped by the subsystem they have in other AGORA2 strains.

1. L-alanine dehydrogenase (ALAD_L), EC 1.4.1.1
   L-alanine + H2O + NAD+ -> H+ + NADH + Ammonium + Pyruvate  (cytoplasm)
   Genes: 570508.6.1597.peg

2. Alanine Racemase (ALAR), EC 5.1.1.1
   L-alanine <-> D-alanine  (cytoplasm)
   Genes: 570508.6.982.peg
   Rhea 20252; KEGG R00401; MetaNetX MNXR95693

3. D-alanine--D-alanine ligase (EC 6.3.2.4) (ALAALA)
   2 D-alanine + ATP -> ADP + D-Alanyl-D-alanine + H+ + phosphate  (cytoplasm)
   MetaNetX MNXR614

4. D-Amino acid dehydrogenase (DAAD), EC 1.4.99.1
   D-alanine + FAD + H2O -> FADH2 + Ammonium + Pyruvate  (cytoplasm)
   Genes: HPP12_RS04760
   MetaNetX MNXR82105

5. Argininosuccinate Lyase (ARGSL), EC 4.3.2.1
   N(omega)-(L-Arginino)succinate <-> L-arginine + Fumarate  (cytoplasm)
   Genes: 570508.6.1129_25.peg
   Rhea 24023; KEGG R01086; MetaNetX MNXR95948

6. L Aspartate ammonia ligase ADP forming, irreversible (ASPNH4Li)
   L-aspartate + ATP + Ammonium -> ADP + L-asparagine + H+ + phosphate  (cytoplasm)
   Genes: WP_001197208.1

7. L-Asparagine:hydroxylamine gamma-aspartyltransferase (HAGAT)
   L-asparagine + H+ + Hydroxylamine <-> L-Aspartylhydroxamate + Ammonium  (cytoplasm)
   Genes: WP_000117398.1

8. L-Asparagine Amidohydrolase / Cyanoamino Acid Metabolism / Nitrogen Metabolism Ec:3.5.1.1 Ec:3.5.1.38 (r0127)
   L-asparagine + H2O -> L-aspartate + Ammonium  (cytoplasm)
   Genes: 570508.6.764_15.peg
   MetaNetX MNXR81754

9. L-aspartase (ASPT), EC 4.3.1.1
   L-aspartate -> Fumarate + Ammonium  (cytoplasm)
   Genes: WP_001217484.1 or HPP12_RS03380
   Rhea 16604; KEGG R00490; MetaNetX MNXR96099

10. Aspartate Transaminase (ASPTA), EC 2.6.1.1
   2-Oxoglutarate + L-aspartate <-> L-glutamate + Oxaloacetate  (cytoplasm)
   Genes: 570508.6.715.peg
   Rhea 21827; KEGG R00355; MetaNetX MNXR96079